One subsystem of model_ppu4 (SystemsBioinformatics/pub-data), a genome-scale metabolic model of Pseudomonas putida KT2440: 58 reactions and 62 genes.

- D-Mannose 6-phosphate ⇌ beta-D-Fructose 6-phosphate in the C 00001. R01819 (D-Mannose6-phosphate<=>beta-D-Fructose6-phosphate), encoded by PP_4860.
- D-Glucono-1,5-lactone 6-phosphate + H2O ⇌ 6-Phospho-D-gluconate in the C 00001. R02035 (D-Glucono-1,5-lactone6-phosphate+H2O<=>6-Phospho-D-gluconate), encoded by PP_5392.
- 6-Phospho-D-gluconate + NADP+ ⇌ CO2 + D-Ribulose 5-phosphate + H+ + NADPH in the C 00001. R01528 (6-Phospho-D-gluconate+NADP+<=>D-Ribulose5-phosphate+CO2+NADPH+H+), encoded by PP_4043.
- Ethanol + NAD+ ⇌ Acetaldehyde + H+ + NADH in the C 00001. R00754 (Ethanol+NAD+<=>Acetaldehyde+NADH+H+), encoded by PP_3839.
- 2 Ferricytochrome c + Ethanol ⇌ 2 Ferrocytochrome c + Acetaldehyde + 2 H+ in the C 00001. R05198 (Ethanol+2Ferricytochromec<=>2Ferrocytochromec+Acetaldehyde+2H+), encoded by PP_2674 or PP_2675.
- Acetaldehyde + NAD+ + H2O ⇌ Acetate + H+ + NADH in the C 00001. R00710 (Acetaldehyde+NAD++H2O<=>Acetate+NADH+H+), encoded by PP_0545 or PP_2694 or PP_2589 or PP_2487.
- Hydrogen sulfide + O-Acetyl-L-serine ⇌ Acetate + L-Cysteine in the C 00001. R00897 (O-Acetyl-L-serine+Hydrogensulfide<=>L-Cysteine+Acetate), encoded by PP_1113.
- ATP + CoA + Acetate ⇌ Acetyl-CoA + Diphosphate + AMP in the C 00001. R00235 (ATP+Acetate+CoA<=>AMP+Diphosphate+Acetyl-CoA), encoded by PP_2795.
- Acetyl-CoA + Demethylphosphinothricin ⇌ CoA + N-Acetyldemethylphosphinothricin in the C 00001. R08871 (Demethylphosphinothricin+Acetyl-CoA<=>N-Acetyldemethylphosphinothricin+CoA), encoded by PP_1924.
- 2 Acetyl-CoA ⇌ CoA + Acetoacetyl-CoA in the C 00001. R00238 (2Acetyl-CoA<=>CoA+Acetoacetyl-CoA), encoded by PP_2215 or PP_0582 or PP_4636.
- Acetyl-CoA + L-Phosphinothricin ⇌ CoA + N-Acetylphosphinothricin in the C 00001. R08938 (Acetyl-CoA+L-Phosphinothricin<=>CoA+N-Acetylphosphinothricin), encoded by PP_1924.
- Acetyl-CoA + L-Serine ⇌ CoA + O-Acetyl-L-serine in the C 00001. R00586 (L-Serine+Acetyl-CoA<=>O-Acetyl-L-serine+CoA), encoded by PP_0228.
- Propanoyl-CoA + Acetyl-CoA ⇌ 2-Methylacetoacetyl-CoA + CoA in the C 00001. R00927 (Propanoyl-CoA+Acetyl-CoA<=>CoA+2-Methylacetoacetyl-CoA), encoded by PP_2215 or PP_0582 or PP_4636.
- Carbamoyl phosphate + L-Ornithine ⇌ L-Citrulline + Orthophosphate in the C 00001. R01398 (Carbamoylphosphate+L-Ornithine<=>Orthophosphate+L-Citrulline), encoded by PP_5177.
- L-Ornithine ⇌ Putrescine + CO2 in the C 00001. R00670 (L-Ornithine<=>Putrescine+CO2), encoded by PP_0864.
- 2-Phosphoglycolate + H2O ⇌ Glycolate + Orthophosphate in the C 00001. R01334 (2-Phosphoglycolate+H2O<=>Glycolate+Orthophosphate), encoded by PP_4761.
- L-Ornithine ⇌ Ammonia + L-Proline in the C 00001. R00671 (L-Ornithine<=>L-Proline+Ammonia), encoded by PP_3190.
- O-Phospho-L-serine + H2O ⇌ L-Serine + Orthophosphate in the C 00001. R00582 (O-Phospho-L-serine+H2O<=>L-Serine+Orthophosphate), encoded by PP_2243 or PP_5147 or PP_4418.
- L-Serine + Indoleglycerol phosphate ⇌ D-Glyceraldehyde 3-phosphate + L-Tryptophan + H2O in the C 00001. R02722 (L-Serine+Indoleglycerolphosphate<=>L-Tryptophan+D-Glyceraldehyde3-phosphate+H2O), encoded by PP_0084.
- L-Serine ⇌ Pyruvate + Ammonia in the C 00001. R00220 (L-Serine<=>Pyruvate+Ammonia), encoded by PP_3191 or PP_3144 or PP_0297.
- Isochorismate + H2O ⇌ Pyruvate + (2S,3S)-2,3-Dihydro-2,3-dihydroxybenzoate in the C 00001. R03037 (Isochorismate+H2O<=>(2S,3S)-2,3-Dihydro-2,3-dihydroxybenzoate+Pyruvate), encoded by PP_3806.
- Pyruvate + 2-Oxobutanoate ⇌ (S)-2-Aceto-2-hydroxybutanoate + CO2 in the C 00001. R08648 (Pyruvate+2-Oxobutanoate<=>(S)-2-Aceto-2-hydroxybutanoate+CO2), encoded by PP_1157.
- Pyruvate + L-Aspartate 4-semialdehyde ⇌ (2S,4S)-4-Hydroxy-2,3,4,5-tetrahydrodipicolinate + H2O in the C 00001. R10147 (L-Aspartate4-semialdehyde+Pyruvate<=>(2S,4S)-4-Hydroxy-2,3,4,5-tetrahydrodipicolinate+H2O), encoded by PP_2036 or PP_1257.
- (S)-2-Acetolactate + CO2 ⇌ 2 Pyruvate in the C 00001. R00226 ((S)-2-Acetolactate+CO2<=>2Pyruvate), encoded by PP_1157.
- (10aS)-10,10a-Dihydrophenazine-1-carboxylate ⇌ 5,10-Dihydrophenazine-1-carboxylate in the C 00001. R11576 ((10aS)-10,10a-Dihydrophenazine-1-carboxylate<=>5,10-Dihydrophenazine-1-carboxylate), no gene assigned.
- 5,10-Dihydrophenazine-1-carboxylate + Oxygen ⇌ Phenazine-1-carboxylate + Hydrogen peroxide in the C 00001. R11577 (5,10-Dihydrophenazine-1-carboxylate+Oxygen<=>Phenazine-1-carboxylate+Hydrogenperoxide), no gene assigned.
- L-Aspartate 4-semialdehyde + Orthophosphate + NADP+ ⇌ 4-Phospho-L-aspartate + H+ + NADPH in the C 00001. R02291 (L-Aspartate4-semialdehyde+Orthophosphate+NADP+<=>4-Phospho-L-aspartate+NADPH+H+), encoded by PP_1992.
- ATP + D-Glycerate ⇌ 2-Phospho-D-glycerate + ADP in the C 00001. R08572 (D-Glycerate+ATP<=>2-Phospho-D-glycerate+ADP), encoded by PP_3178.
- 2-Phospho-D-glycerate ⇌ 3-Phospho-D-glycerate in the C 00001. R01518 (2-Phospho-D-glycerate<=>3-Phospho-D-glycerate), encoded by PP_4450 or PP_3923.
- (5aS)-5,5a-Dihydrophenazine-1,6-dicarboxylate ⇌ 5,10-Dihydrophenazine-1,6-dicarboxylate in the C 00001. R11574 ((5aS)-5,5a-Dihydrophenazine-1,6-dicarboxylate<=>5,10-Dihydrophenazine-1,6-dicarboxylate), no gene assigned.
- 5,10-Dihydrophenazine-1,6-dicarboxylate + Oxygen ⇌ Phenazine-1,6-dicarboxylic acid + Hydrogen peroxide in the C 00001. R11575 (5,10-Dihydrophenazine-1,6-dicarboxylate+Oxygen<=>Phenazine-1,6-dicarboxylicacid+Hydrogenperoxide), no gene assigned.
- (1R,6R)-1,4,5,5a,6,9-Hexahydrophenazine-1,6-dicarboxylate + Oxygen ⇌ (1R,10aS)-1,4,10,10a-Tetrahydrophenazine-1-carboxylate + CO2 + Hydrogen peroxide in the C 00001. R11570 ((1R,6R)-1,4,5,5a,6,9-Hexahydrophenazine-1,6-dicarboxylate+Oxygen<=>(1R,10aS)-1,4,10,10a-Tetrahydrophenazine-1-carboxylate+Hydrogenperoxide+CO2), no gene assigned.
- (1R,10aS)-1,4,10,10a-Tetrahydrophenazine-1-carboxylate ⇌ (1R)-1,4,5,10-Tetrahydrophenazine-1-carboxylate in the C 00001. R11571 ((1R,10aS)-1,4,10,10a-Tetrahydrophenazine-1-carboxylate<=>(1R)-1,4,5,10-Tetrahydrophenazine-1-carboxylate), no gene assigned.
- (1R)-1,4,5,10-Tetrahydrophenazine-1-carboxylate + Oxygen ⇌ 5,10-Dihydrophenazine + CO2 + Hydrogen peroxide in the C 00001. R11572 ((1R)-1,4,5,10-Tetrahydrophenazine-1-carboxylate+Oxygen<=>5,10-Dihydrophenazine+Hydrogenperoxide+CO2), no gene assigned.
- 5,10-Dihydrophenazine + Oxygen ⇌ Phenazine + Hydrogen peroxide in the C 00001. R11573 (5,10-Dihydrophenazine+Oxygen<=>Phenazine+Hydrogenperoxide), no gene assigned.
- D-Glucose 1-phosphate ⇌ alpha-D-Glucose 6-phosphate in the C 00001. R00959 (D-Glucose1-phosphate<=>alpha-D-Glucose6-phosphate), encoded by PP_1777.
- (2S,3S)-3-Hydroxy-2-methylbutanoyl-CoA ⇌ 2-Methylbut-2-enoyl-CoA + H2O in the C 00001. R04204 ((2S,3S)-3-Hydroxy-2-methylbutanoyl-CoA<=>2-Methylbut-2-enoyl-CoA+H2O), encoded by PP_1412 or PP_3732 or PP_3283 or PP_3358 or PP_3284 or PP_2217.
- (S)-2-Methylbutanoyl-CoA + Acceptor ⇌ 2-Methylbut-2-enoyl-CoA + Reduced acceptor in the C 00001. R03172 ((S)-2-Methylbutanoyl-CoA+Acceptor<=>2-Methylbut-2-enoyl-CoA+Reducedacceptor), encoded by PP_2048 or PP_3554.
- NAD+ + Reduced FMN ⇌ H+ + NADH + FMN in the C 00001. R05705 (ReducedFMN+NAD+<=>FMN+NADH+H+), encoded by PP_3647.
- Penicillin + H2O ⇌ Penicilloic acid in the C 00001. R06363 (Penicillin+H2O<=>Penicilloicacid), encoded by PP_0863.
- Ubiquinone + D-Glucose ⇌ D-Glucono-1,5-lactone + Ubiquinol in the C 00001. R06620 (D-Glucose+Ubiquinone<=>D-Glucono-1,5-lactone+Ubiquinol), encoded by PP_1444.
- D-Glucono-1,5-lactone + H2O ⇌ D-Gluconic acid in the C 00001. R01519 (D-Glucono-1,5-lactone+H2O<=>D-Gluconicacid), encoded by PP_1170.
- Tetrangomycin ⇌ Tetrangulol + H2O in the C 00001. R06650 (Tetrangomycin<=>Tetrangulol+H2O), no gene assigned.
- (S)-3-Hydroxybutanoyl-CoA ⇌ Crotonoyl-CoA + H2O in the C 00001. R03026 ((S)-3-Hydroxybutanoyl-CoA<=>Crotonoyl-CoA+H2O), encoded by PP_3732 or PP_3284 or PP_2217 or PP_3358 or PP_3283 or PP_1412.
- D-Glucose 1-phosphate ⇌ D-Glucose 6-phosphate in the C 00001. R08639 (D-Glucose1-phosphate<=>D-Glucose6-phosphate), encoded by PP_1777.
- D-Glycerate + NAD+ ⇌ Hydroxypyruvate + H+ + NADH in the C 00001. R01388 (D-Glycerate+NAD+<=>Hydroxypyruvate+NADH+H+), encoded by PP_1261 or PP_1707 or PP_4300.
- alpha-D-Glucose ⇌ beta-D-Glucose in the C 00001. R01602 (alpha-D-Glucose<=>beta-D-Glucose), encoded by PP_1165.
- Dihydrochanoclavine-I aldehyde + H+ ⇌ 6,8-Dimethyl-6,7-didehydroergoline + H2O in the C 00001. R12091 (Dihydrochanoclavine-Ialdehyde+H+<=>6,8-Dimethyl-6,7-didehydroergoline+H2O), no gene assigned.
- D-Ribose 5-phosphate + ATP ⇌ 5-Phospho-alpha-D-ribose 1-diphosphate + AMP in the C 00001. R01049 (ATP+D-Ribose5-phosphate<=>AMP+5-Phospho-alpha-D-ribose1-diphosphate), encoded by PP_2744.
- Chanoclavine-I aldehyde + H+ ⇌ 6,8-Dimethyl-6,7,8,9-tetradehydroergoline + H2O in the C 00001. R12094 (Chanoclavine-Ialdehyde+H+<=>6,8-Dimethyl-6,7,8,9-tetradehydroergoline+H2O), no gene assigned.
- Succinate + Quinone ⇌ Fumarate + Hydroquinone in the C 00001. R02164 (Quinone+Succinate<=>Hydroquinone+Fumarate), encoded by PP_4193.
- L-Threonine ⇌ Ammonia + 2-Oxobutanoate in the C 00001. R00996 (L-Threonine<=>2-Oxobutanoate+Ammonia), encoded by PP_3191.
- L-Valine + NAD+ + H2O ⇌ Ammonia + 3-Methyl-2-oxobutanoic acid + H+ + NADH in the C 00001. R01434 (L-Valine+H2O+NAD+<=>3-Methyl-2-oxobutanoicacid+Ammonia+NADH+H+), encoded by PP_4617.
- N-Acetylornithine + 2-Oxoglutarate ⇌ N-Acetyl-L-glutamate 5-semialdehyde + L-Glutamate in the C 00001. R02283 (N-Acetylornithine+2-Oxoglutarate<=>N-Acetyl-L-glutamate5-semialdehyde+L-Glutamate), encoded by PP_0372.
- L-2-Aminoadipate + 2-Oxoglutarate ⇌ 2-Oxoadipate + L-Glutamate in the C 00001. R01939 (L-2-Aminoadipate+2-Oxoglutarate<=>2-Oxoadipate+L-Glutamate), encoded by PP_2542.
- 2 L-Glutamate + NADP+ ⇌ 2-Oxoglutarate + L-Glutamine + H+ + NADPH in the C 00001. R00114 (2L-Glutamate+NADP+<=>L-Glutamine+2-Oxoglutarate+NADPH+H+), encoded by PP_0269 or PP_1374 or PP_5075.
- 2-Oxoglutarate + CoA + NAD+ ⇌ Succinyl-CoA + CO2 + H+ + NADH in the C 00001. R08549 (2-Oxoglutarate+CoA+NAD+<=>Succinyl-CoA+CO2+NADH+H+), encoded by PP_4189.
- 2-Oxoadipate + CoA + NAD+ ⇌ Glutaryl-CoA + CO2 + H+ + NADH in the C 00001. R01933 (2-Oxoadipate+CoA+NAD+<=>Glutaryl-CoA+CO2+NADH+H+), encoded by PP_4189.

Subsystem: Biosynthesis of antibiotics